Selenoamino acid metabolism in Acinetobacter baumannii strain 470.771
Subsystem of iCN718 strain model 470.771, a genome-scale metabolic model of Acinetobacter baumannii strain 470.771. It holds 7 reactions and 8 genes.

1. Selenocystathionine L-homocysteine-lyase (deaminating), cytosol, EC 4.4.1.8
   H2O + Selenocystathionine => H+ + Ammonium + Pyruvate + Selenohomocysteine  (cytosol)
   Genes: ABAYE0405

2. Se-Adenosylselenohomocysteine hydrolase, EC 3.3.1.1
   H2O + Se-Adenosylselenohomocysteine <=> Adenosine + H+ + Selenohomocysteine  (cytosol)
   Genes: ABAYE1142

3. Se-Adenosylselenohomocysteine hydrolase, EC 3.3.1.1
   H2O + Se-Adenosylselenohomocysteine => Adenosine + Selenohomocysteine  (cytosol)

4. Selenomethionine adenosyltransferase, EC 2.5.1.6
   ATP C10H12N5O13P3 + H2O + Selenomethionine => Phosphate + Diphosphate + Se-Adenosylselenomethionine  (cytosol)
   Genes: ABAYE2118

5. Selenate adenylyltransferase, EC 2.7.7.4
   ATP C10H12N5O13P3 + H+ + Selenate <=> Adenylylselenate + Diphosphate  (cytosol)
   Genes: ABAYE2790 and ABAYE2791

6. O3-Acetyl-L-serine acetate-lyase (adding hydrogen sulfide), cytosol, EC 2.5.1.47
   O-Acetyl-L-serine + Selenide => Acetate + 2 H+ + Selenocysteine  (cytosol)
   Genes: ABAYE3184 or ABAYE3696

7. Selenocysteine lyase (nadph)
   NADPH + Selenocysteine <=> L-Alanine + NADP+ + Selenide  (cytosol)
   Genes: ABAYE2250

Genes: ABAYE0405, ABAYE2118, ABAYE3184, ABAYE3696, ABAYE2790, ABAYE2791, ABAYE1142, ABAYE2250